328812.163 (emmamglass/ProbioticsAndWomensHealth): Porphyrin and chlorophyll metabolism
Organism: Parabacteroides goldsteinii
31 reactions and 47 genes.
The model file names no subsystems; reactions are grouped by the subsystem or pathway that their identifiers have in BiGG, VMH, KEGG or MetaCyc, so a group may be only a fragment of its pathway.
The model names genes by KEGG entries, such as lgo:JCM16774_2166. These are probably homologs, not this organism's own genes.

1. Anaerobic Cobalt Chelatase, EC 4.99.1.3
   Co2+ + Sirohydrochlorin <-> Cobalt-precorrin 2 + 2 H+  (cytosol)
   Genes: lgo:JCM16774_2166 or parc:CI960_09070 or kal:KALB_1452

2. S-adenosyl-L-methionine:cobalt-factor-II C20-methyltransferase, EC 2.1.1.151
   S-Adenosyl-L-methionine + Cobalt-precorrin 2 <-> Cobalt-factor III + S-Adenosyl-homocysteine + H+  (cytosol)
   Genes: pdi:BDI_1016

3. S-Adenosyl-L-Methionine:Cobalt-Precorrin-5B (C1)-Methyltransferase, EC 2.1.1.195
   Cobalt-precorrin 5B + S-Adenosyl-L-methionine <-> Cobalt-precorrin 6 + S-Adenosyl-homocysteine + H+  (cytosol)
   Genes: fpa:FPR_29210 or pth:PTH_0951 or pdi:BDI_1064 or fpr:FP2_02770

4. S-Adenosyl-L-methionine:precorrin-3B C17-methyltransferase, EC 2.1.1.131
   Precorrin 3B + S-Adenosyl-L-methionine <-> Precorrin 4 + S-Adenosyl-homocysteine + 2 H+  (cytosol)
   Genes: fgo:C4N16_00305 or ttk:TST_0709

5. precorrin-3B C17-methyltransferase, EC 2.1.1.131
   Cobalt-precorrin 3 + S-Adenosyl-L-methionine <-> Cobalt-precorrin 4 + S-Adenosyl-homocysteine + H+  (cytosol)
   Genes: fgo:C4N16_00305 or ttk:TST_0709

6. S-Adenosyl-L-methionine:precorrin-4 C20-methyltransferase, EC 2.1.1.130
   Precorrin 2 + S-Adenosyl-L-methionine <-> Precorrin 3A + S-Adenosyl-homocysteine + H+  (cytosol)
   Genes: pdi:BDI_1016

7. S-Adenosyl-L-Methionine:1-Precorrin-6Y C5,15-Methyltransferase (C-12-Decarboxylating), EC 2.1.1.132
   Precorrin 6B + 2 S-Adenosyl-L-methionine <-> Precorrin 8 + CO2 + 2 S-Adenosyl-homocysteine + 2 H+  (cytosol)
   Genes: bfg:BF638R_2510

8. S-adenosyl-L-methionine:precorrin-4 C11 methyltransferase, EC 2.1.1.133
   S-Adenosyl-L-methionine + Precorrin 4 <-> Precorrin 5 + S-Adenosyl-homocysteine + H+  (cytosol)
   Genes: tjr:TherJR_1567

9. Precorrin-4 C11-Methyltransferase, EC 2.1.1.133
   S-Adenosyl-L-methionine + Cobalt-precorrin 4 <-> Cobalt-precorrin 5 + S-Adenosyl-homocysteine  (cytosol)
   Genes: tjr:TherJR_1567

10. L-threonine-O-3-phosphate carboxy-lyase, EC 4.1.1.81
   L-Threonine phosphate + H+ -> (R)-1-Aminopropan-2-yl phosphate + CO2  (cytosol)
   Genes: parc:CI960_17880

11. Adenosylcobinamide-Phosphate Synthase, EC 6.3.1.10
   Adenosylcobyric acid + ATP + (R)-1-Aminopropan-2-yl phosphate <-> ADP + Phosphate + H+ + Adenosyl cobinamide phosphate  (cytosol)
   Genes: thv:ADU37_CDS17790 or pdi:BDI_3959

12. rxn04413, EC 2.7.1.156
   Adenosyl cobinamide + GTP <-> GDP + Adenosyl cobinamide phosphate + H+  (cytosol)
   Genes: parc:CI960_03040

13. Adenosyl cobinamide phosphate guanyltransferase, EC 2.7.7.62
   GTP + Adenosyl cobinamide phosphate <-> Adenosylcobinamide-GDP + PPi  (cytosol)
   Genes: parc:CI960_03040

14. Cobs, EC 2.7.8.26
   alpha-Ribazole + Adenosylcobinamide-GDP <-> Calomide + H+ + GMP  (cytosol)
   Genes: pdi:BDI_3955

15. Atp:Cob(I)Alamin Co-Beta-Adenosyltransferase, EC 2.5.1.17
   Cbl + ATP <-> Calomide + Triphosphate  (cytosol)
   Genes: pdi:BDI_1239 or pdi:BDI_3327

16. ATP:cobinamide Cobeta-adenosyltransferase, EC 2.5.1.17
   Cobinamide + ATP <-> Triphosphate + Adenosyl cobinamide  (cytosol)
   Genes: pdi:BDI_1239 or pdi:BDI_3327

17. ATP:cob(I)yrinic acid-a,c-diamide Cobeta-adenosyltransferase, EC 2.5.1.17
   Cob(I)yrinate diamide + ATP <-> Adenosyl cobyrinate diamide + Triphosphate  (cytosol)
   Genes: pdi:BDI_1239 or pdi:BDI_3327

18. adenosylcobyric acid synthase (glutamine-hydrolysing), EC 6.3.5.10
   Adenosyl cobyrinate diamide + 4 H2O + 4 ATP + 4 L-Glutamine <-> Adenosylcobyric acid + 4 ADP + 4 Phosphate + 4 L-Glutamate + 4 H+  (cytosol)
   Genes: pdi:BDI_1360

19. Cobyrinate:L-Glutamine Amido-Ligase (Adp-Forming), EC 6.3.5.11
   Cobyrinate + 2 H2O + 2 ATP + 2 L-Glutamine <-> Cob(II)yrinate diamide + 2 ADP + 2 Phosphate + 2 L-Glutamate + 2 H+  (cytosol)
   Genes: pdi:BDI_0814

20. rxn06887, EC 6.3.5.9
   Hydrogenobyrinate + 2 H2O + 2 ATP + 2 L-Glutamine <-> Hydrogenobyrinate diamide + 2 ADP + 2 Phosphate + 2 L-Glutamate + 2 H+  (cytosol)
   Genes: pdi:BDI_0814

21. adenosylcobyric acid:(R)-1-aminopropan-2-ol ligase (ADP-forming), EC 6.3.1.10
   1-Aminopropan-2-ol + ATP + Adenosylcobyric acid <-> ADP + Phosphate + H+ + Adenosyl cobinamide  (cytosol)
   Genes: thv:ADU37_CDS17790 or pdi:BDI_3959

22. Adenosyl cobinamide kinase, EC 2.7.1.156
   Adenosyl cobinamide + ATP <-> Adenosyl cobinamide phosphate + ADP + H+  (cytosol)
   Genes: parc:CI960_03040

23. Ferroxidase, Iron Ii:Oxygen Oxidoreductase, EC 1.16.3.1
   4 Fe2+ + O2 + 4 H+ <-> 4 fe3 + 2 H2O  (cytosol)
   Genes: tep:TepRe1_0133 or gau:GAU_3352 or saci:Sinac_7157 or cdf:CD630_28650 or pdi:BDI_1362 or ald:GFH31_03070

24. RXN-10642, EC 4.1.1.37
   UroporphyrinogenI + 4 H+ -> CoproporphyrinogenI + 4 CO2  (cytosol)
   Genes: dwd:DSCW_26210 or pet:PEIBARAKI_4700 or pbas:SMSP2_02539 or bfr:BF3065 or alus:STSP2_00758 or bvu:BVU_2927 or pet:PEIBARAKI_4702

25. CobT, EC 2.4.2.21
   Dimethylbenzimidazole + Nicotinate ribonucleotide <-> Niacin + H+ + alpha-Ribazole 5'-phosphate  (cytosol)
   Genes: pdi:BDI_3956 or haxi:HAALTHF_42550n

26. alpha-ribazole 5-phosphate phosphatase, EC 3.1.3.73
   alpha-Ribazole 5'-phosphate + H2O -> alpha-Ribazole + Phosphate  (cytosol)
   Genes: mvz:myaer102_25750 or parc:CI960_03025

27. Hydroxymethylbilane hydro-lyase(cyclizing), EC 4.2.1.75
   Hydroxymethylbilane <-> H2O + UroporphyrinogenIII  (cytosol)
   Genes: pdi:BDI_3054 or ial:IALB_0540

28. Uroporphyrinogen Iii Decarboxylase, EC 4.1.1.37
   UroporphyrinogenIII + 4 H+ -> CoproporphyrinogenIII + 4 CO2  (cytosol)
   Genes: dwd:DSCW_26210 or pet:PEIBARAKI_4700 or pbas:SMSP2_02539 or bfr:BF3065 or alus:STSP2_00758 or bvu:BVU_2927 or pet:PEIBARAKI_4702

29. Coproporphyrinogen-Iii:S-Adenosyl-L-Methionine Oxidoreductase(Decarboxylating), EC 1.3.98.3, 1.3.99.22
   2 S-Adenosyl-L-methionine + CoproporphyrinogenIII <-> 2 5'-Deoxyadenosine + 2 CO2 + 2 L-Methionine + ProtoporphyrinogenIX  (cytosol)
   Genes: leo:AMK43_10815 or csr:Cspa_c34350 or dys:G7050_03970 or bhl:Bache_2770

30. Protoporphyrinogen Oxidase (Ppox), EC 1.3.3.4
   3 O2 + 2 ProtoporphyrinogenIX <-> 2 Protoporphyrin + 6 H2O  (cytosol)
   Genes: bhl:Bache_2771

31. Magnesium-protoporphyrin IX chelatase, EC 6.6.1.1
   Mg + H2O + ATP + Protoporphyrin <-> Mg-protoporphyrin IX + ADP + Phosphate + 3 H+  (cytosol)
   Genes: puf:UFO1_1909 or mka:MK0192